Cardiolipin Biosynthesis CL(20:5(5Z,8Z,11Z,14Z,17Z)/20:3(11Z,14Z,17Z)/18:4(6Z,9Z,12Z,15Z)/18:0) (SMP0249044)

Organism: Homo sapiens
Category: Metabolite Pathway / Metabolic

Reactions among these elements:
1. Dihydroxyacetone phosphate + NADH => Glycerol 3-phosphate + NAD; enzyme: Glycerol-3-phosphate dehydrogenase [NAD(+)], cytoplasmic (GPD1)
2. Eicosapentaenoyl-CoA + Glycerol 3-phosphate => Coenzyme A + LysoPA(20:5(5Z,8Z,11Z,14Z,17Z)/0:0); enzyme: Glycerol-3-phosphate acyltransferase (GPAM)

Proteins:
Glycerol-3-phosphate dehydrogenase [NAD(+)], cytoplasmic (GPD1, P21695); 1-Acyl-sn-glycerol-3-phosphate acyltransferase epsilon (AGPAT5, Q9NUQ2); Phosphatidate cytidylyltransferase 2 (CDS2, O95674); CDP-diacylglycerol--glycerol-3-phosphate 3-phosphatidyltransferase, mitochondrial (PGS1, Q32NB8); Phosphatidylglycerophosphatase and protein-tyrosine phosphatase 1 (PTPMT1, Q8WUK0); Cardiolipin synthase (CRLS1, Q9UJA2); Glycerol-3-phosphate acyltransferase

Genes in the diagram:
GPAM

Metabolites:
Coenzyme A; Cytidine monophosphate; Cytidine triphosphate; Dihydroxyacetone phosphate; Eicosapentaenoyl-CoA; Eicosatrienoyl-CoA; Glycerol 3-phosphate; Hydrogen Ion; LysoPA(20:5(5Z,8Z,11Z,14Z,17Z)/0:0); NAD; NADH; PG(16:0/16:0); Phosphate; Pyrophosphate; Water

Summary:
Cardiolipin (CL) is an important component of the inner mitochondrial membrane where it constitutes about 20% of the total lipid composition. It is essential for the optimal function of numerous enzymes that are involved in mitochondrial energy metabolism (Wikipedia). Cardiolipin biosynthesis occurs mainly in the mitochondria, but there also exists an alternative synthesis route for CDP-diacylglycerol that takes place in the endoplasmic reticulum. This second route may supplement this pathway. All membrane-localized enzymes are coloured dark green in the image. First, dihydroxyacetone phosphate (or glycerone phosphate) from glycolysis is used by the cytosolic enzyme glycerol-3-phosphate dehydrogenase [NAD(+)] to synthesize sn-glycerol 3-phosphate. Second, the mitochondrial outer membrane enzyme glycerol-3-phosphate acyltransferase esterifies an acyl-group to the sn-1 position of sn-glycerol 3-phosphate to form 1-acyl-sn-glycerol 3-phosphate (lysophosphatidic acid or LPA). Third, the enzyme 1-acyl-sn-glycerol-3-phosphate acyltransferase converts LPA into phosphatidic acid (PA or 1,2-diacyl-sn-glycerol 3-phosphate) by esterifying an acyl-group to the sn-2 position of the glycerol backbone. PA is then transferred to the inner mitochondrial membrane to continue cardiolipin synthesis. Fourth, magnesium-dependent phosphatidate cytidylyltransferase catalyzes the conversion of PA into CDP-diacylglycerol. Fifth, CDP-diacylglycerol--glycerol-3-phosphate 3-phosphatidyltransferase synthesizes phosphatidylglycerophosphate (PGP). Sixth, phosphatidylglycerophosphatase and protein-tyrosine phosphatase dephosphorylates PGP to form phosphatidylglycerol (PG). Last, cardiolipin synthase catalyzes the synthesis of cardiolipin by transferring a phosphatidyl group from a second CDP-diacylglycerol to PG. It requires a divalent metal cation cofactor.

References:
PMID 16678169, PMID 21173190, PMID 22409430, PMID 16460752, PMID 24549054, PMID 7772607, PMID 14702039, PMID 17974005